A KEGG organism pathway
Organism: Amycolatopsis mediterranei U32 (Prokaryotes > Bacteria > Actinomycetota > Amycolatopsis)
Projected from a reference pathway through KEGG orthologs, so not all of it need apply to this organism.

Reaction sequence 1
(1) UDP => dUDP. dUDP + Thioredoxin disulfide + H2O <=> Thioredoxin + UDP (R02018, EC 1.17.4.1). Catalysed by ribonucleoside-diphosphate reductase alpha chain: nrdA (AMED_2879), nrdA (AMED_2394); ribonucleoside-diphosphate reductase beta chain: nrdB (AMED_8493), nrdB (AMED_2878).
(2) dUDP <=> dUTP. ATP + dUDP <=> ADP + dUTP (R02331, EC 2.7.4.6). Catalysed by nucleoside-diphosphate kinase: ndk (AMED_6714).
(3) dUTP => dUMP. dUTP + H2O <=> dUMP + Diphosphate (R02100, EC 3.6.1.23). Catalysed by dUTP diphosphatase: dut (AMED_2607).
(4) dUMP => dTMP. dUMP + 5,10-Methylenetetrahydrofolate <=> Dihydrofolate + dTMP (R02101, EC 2.1.1.45). Catalysed by thymidylate synthase: thyA (AMED_4107). Alternatively: 5,10-Methylenetetrahydrofolate + dUMP + NADPH + H+ <=> Tetrahydrofolate + dTMP + NADP+ (R06613, EC 2.1.1.148). Catalysed by thymidylate synthase (FAD): thyX (AMED_6305).
(5) dTMP => dTDP. ATP + dTMP <=> ADP + dTDP (R02094, EC 2.7.4.9). Catalysed by dTMP kinase: tmk (AMED_7999), tmk (AMED_8788).
(6) dTDP <=> dTTP. ATP + dTDP <=> ADP + dTTP (R02093, EC 2.7.4.6). Catalysed by nucleoside-diphosphate kinase: ndk.

Reaction sequence 2
(1) UMP <=> UDP. ATP + UMP <=> ADP + UDP (R00158, EC 2.7.4.22). Catalysed by uridylate kinase: pyrH (AMED_1975).
(2) UDP <=> UTP. ATP + UDP <=> ADP + UTP (R00156, EC 2.7.4.6). Catalysed by nucleoside-diphosphate kinase: ndk.
(3) UTP => CTP. ATP + UTP + Ammonia <=> ADP + Orthophosphate + CTP (R00571, EC 6.3.4.2). Catalysed by CTP synthase: pyrG (AMED_6014). Alternatively: ATP + UTP + L-Glutamine + H2O <=> ADP + Orthophosphate + CTP + L-Glutamate (R00573, EC 6.3.4.2). Catalysed by CTP synthase: pyrG.
(4) CTP <=> CDP. ATP + CDP <=> ADP + CTP (R00570, EC 2.7.4.6). Catalysed by nucleoside-diphosphate kinase: ndk.

Reaction sequence 3
(1) ADP => dADP. dADP + Thioredoxin disulfide + H2O <=> Thioredoxin + ADP (R02017, EC 1.17.4.1). Catalysed by ribonucleoside-diphosphate reductase alpha chain: nrdA; ribonucleoside-diphosphate reductase beta chain: nrdB.
(2) dADP => dATP. ATP + dADP <=> ADP + dATP (R01137, EC 2.7.4.6). Catalysed by nucleoside-diphosphate kinase: ndk.
(3) New starting compound: GDP => dGDP. dGDP + Thioredoxin disulfide + H2O <=> GDP + Thioredoxin (R02019, EC 1.17.4.1). Catalysed by ribonucleoside-diphosphate reductase alpha chain: nrdA; ribonucleoside-diphosphate reductase beta chain: nrdB.
(4) dGDP => dGTP. ATP + dGDP <=> ADP + dGTP (R01857, EC 2.7.4.6). Catalysed by nucleoside-diphosphate kinase: ndk.
(5) New starting compound: CDP => dCDP. dCDP + Thioredoxin disulfide + H2O <=> Thioredoxin + CDP (R02024, EC 1.17.4.1). Catalysed by ribonucleoside-diphosphate reductase alpha chain: nrdA; ribonucleoside-diphosphate reductase beta chain: nrdB.
(6) dCDP <=> dCTP. ATP + dCDP <=> ADP + dCTP (R02326, EC 2.7.4.6). Catalysed by nucleoside-diphosphate kinase: ndk.
(7) New starting compound: UDP => dUDP. Reaction R02018 (nrdA, nrdB), as in step 1 of reaction sequence 1.
(8) dUDP <=> dUTP. Reaction R02331 (ndk), as in step 2 of reaction sequence 1.

Reaction sequence 4
(1) L-Glutamine => Carbamoyl phosphate. 2 ATP + L-Glutamine + HCO3- + H2O <=> 2 ADP + Orthophosphate + L-Glutamate + Carbamoyl phosphate (R00575, EC 6.3.5.5). Catalysed by carbamoyl-phosphate synthase large subunit: carB (AMED_2752); carbamoyl-phosphate synthase small subunit: carA (AMED_2749).
(2) Carbamoyl phosphate => N-Carbamoyl-L-aspartate. Carbamoyl phosphate + L-Aspartate <=> Orthophosphate + N-Carbamoyl-L-aspartate (R01397, EC 2.1.3.2). Catalysed by aspartate carbamoyltransferase catalytic subunit: pyrB (AMED_2746).
(3) N-Carbamoyl-L-aspartate <=> (S)-Dihydroorotate. (S)-Dihydroorotate + H2O <=> N-Carbamoyl-L-aspartate (R01993, EC 3.5.2.3). Catalysed by dihydroorotase: pyrC (AMED_2747).
(4) (S)-Dihydroorotate <=> Orotate. (S)-Dihydroorotate + Quinone <=> Orotate + Hydroquinone (R01868, EC 1.3.5.2). Catalysed by dihydroorotate dehydrogenase: pyrD (AMED_6277).
(5) Orotate + 5-Phospho-alpha-D-ribose 1-diphosphate <=> Orotidine 5'-phosphate. Orotidine 5'-phosphate + Diphosphate <=> Orotate + 5-Phospho-alpha-D-ribose 1-diphosphate (R01870, EC 2.4.2.10). Catalysed by orotate phosphoribosyltransferase: pyrE (AMED_5638), pyrE (AMED_9149).
(6) Orotidine 5'-phosphate => UMP. Orotidine 5'-phosphate <=> UMP + CO2 (R00965, EC 4.1.1.23). Catalysed by orotidine-5'-phosphate decarboxylase: pyrF (AMED_2753).

Reaction sequence 5 (genes listed for only part of it)
(1) Uracil <=> 5,6-Dihydrouracil. Reaction R00978 or R00977. No gene is listed for this step.
(2) 5,6-Dihydrouracil <=> 3-Ureidopropionate. 5,6-Dihydrouracil + H2O <=> 3-Ureidopropionate (R02269, EC 3.5.2.2). Catalysed by dihydropyrimidinase: AMED_6645.
(3) 3-Ureidopropionate => beta-Alanine. 3-Ureidopropionate + H2O <=> beta-Alanine + CO2 + Ammonia (R00905, EC 3.5.1.6). Catalysed by beta-ureidopropionase: AMED_6644; beta-ureidopropionase / N-carbamoyl-L-amino-acid hydrolase: AMED_4773, AMED_1267.
(4) New starting compound: Thymine <=> (R)-5,6-Dihydrothymine. Reaction R01415 or R11026. No gene is listed for this step.
(5) (R)-5,6-Dihydrothymine <=> (R)-3-Ureidoisobutyrate. (R)-5,6-Dihydrothymine + H2O <=> (R)-3-Ureidoisobutyrate (R03055, EC 3.5.2.2). Catalysed by dihydropyrimidinase: AMED_6645.
(6) (R)-3-Ureidoisobutyrate => (R)-3-Amino-2-methylpropanoate. (R)-3-Ureidoisobutyrate + H2O <=> (R)-3-Amino-2-methylpropanoate + CO2 + Ammonia (R04666, EC 3.5.1.6). Catalysed by beta-ureidopropionase: AMED_6644; beta-ureidopropionase / N-carbamoyl-L-amino-acid hydrolase: AMED_4773, AMED_1267.

Further reactions
- 3-Oxopropanoate => 3-Hydroxypropanoate. 3-Hydroxypropanoate + NADP+ <=> 3-Oxopropanoate + NADPH + H+ (R09289, EC 1.1.1.-). Catalysed by 3-hydroxypropanoate dehydrogenase: AMED_5328; 3-hydroxy acid dehydrogenase / malonic semialdehyde reductase: AMED_6901.
- Uracil => UMP. UMP + Diphosphate <=> Uracil + 5-Phospho-alpha-D-ribose 1-diphosphate (R00966, EC 2.4.2.9). Catalysed by uracil phosphoribosyltransferase: upp (AMED_0885); pyrimidine operon attenuation protein / uracil phosphoribosyltransferase: pyrR (AMED_2745).
- UMP => Uridine. UMP + H2O <=> Uridine + Orthophosphate (R00963, EC 3.1.3.5). Catalysed by 5'-nucleotidase: AMED_9190; 5'-nucleotidase: nagD (AMED_8509); 5'/3'-nucleotidase: surE (AMED_7816), surE (AMED_3446).
- Uracil <=> Pseudouridine 5'-phosphate. Uracil + D-Ribose 5-phosphate <=> Pseudouridine 5'-phosphate + H2O (R01055, EC 4.2.1.70). Catalysed by pseudouridylate synthase: AMED_2574.
- dUMP => dUDP. ATP + dUMP <=> ADP + dUDP (R02098, EC 2.7.4.9). Catalysed by dTMP kinase: tmk.
- dUMP => Deoxyuridine. dUMP + H2O <=> Deoxyuridine + Orthophosphate (R02102, EC 3.1.3.5). Catalysed by 5'-nucleotidase: AMED_9190; 5'-nucleotidase: nagD; 5'/3'-nucleotidase: surE.
- Deoxyuridine => dUMP. ATP + Deoxyuridine <=> ADP + dUMP (R02099, EC 2.7.1.21). Catalysed by thymidine kinase: tdk (AMED_4727).
- Deoxyuridine <=> Uracil. Deoxyuridine + Orthophosphate <=> Uracil + 2-Deoxy-D-ribose 1-phosphate (R02484, EC 2.4.2.4). Catalysed by thymidine phosphorylase: deoA (AMED_0860).
- dTMP => Thymidine. dTMP + H2O <=> Thymidine + Orthophosphate (R01569, EC 3.1.3.5). Catalysed by 5'-nucleotidase: AMED_9190; 5'-nucleotidase: nagD; 5'/3'-nucleotidase: surE.
- Thymidine => dTMP. ATP + Thymidine <=> ADP + dTMP (R01567, EC 2.7.1.21). Catalysed by thymidine kinase: tdk.
- Thymidine <=> Thymine + 2-Deoxy-D-ribose 1-phosphate. Thymidine + Orthophosphate <=> Thymine + 2-Deoxy-D-ribose 1-phosphate (R01570, EC 2.4.2.4). Catalysed by thymidine phosphorylase: deoA.
- dTTP => dTMP. dTTP + H2O <=> dTMP + Diphosphate (R11323, EC 3.6.1.-). Catalysed by nucleoside triphosphate pyrophosphatase: maf (AMED_0938).
- UTP => UMP. UTP + H2O <=> UMP + Diphosphate (R00662, EC 3.6.1.-). Catalysed by nucleoside triphosphate pyrophosphatase: maf.
- CTP => CMP. CTP + H2O <=> CMP + Diphosphate (R00515, EC 3.6.1.-). Catalysed by nucleoside triphosphate pyrophosphatase: maf.
- Cytosine => Uracil. Cytosine + H2O <=> Uracil + Ammonia (R00974, EC 3.5.4.1). Catalysed by cytosine/creatinine deaminase: codA (AMED_1997); cytosine/creatinine deaminase: codA (AMED_2899).
- CMP => Cytidine. CMP + H2O <=> Cytidine + Orthophosphate (R00511, EC 3.1.3.5). Catalysed by 5'-nucleotidase: AMED_9190; 5'-nucleotidase: nagD; 5'/3'-nucleotidase: surE.
- CMP <=> CDP. ATP + CMP <=> ADP + CDP (R00512, EC 2.7.4.25). Catalysed by CMP/dCMP kinase: cmk (AMED_5999).
- dCMP => Deoxycytidine. dCMP + H2O <=> Deoxycytidine + Orthophosphate (R01664, EC 3.1.3.5). Catalysed by 5'-nucleotidase: AMED_9190; 5'-nucleotidase: nagD; 5'/3'-nucleotidase: surE.
- dCMP <=> dCDP. ATP + dCMP <=> ADP + dCDP (R01665, EC 2.7.4.25). Catalysed by CMP/dCMP kinase: cmk.
- 2'-Deoxy-5-hydroxymethylcytidine-5'-diphosphate => 2'-Deoxy-5-hydroxymethylcytidine-5'-triphosphate. 2'-Deoxy-5-hydroxymethylcytidine-5'-diphosphate + ATP <=> 2'-Deoxy-5-hydroxymethylcytidine-5'-triphosphate + ADP (R00139, EC 2.7.4.6). Catalysed by nucleoside-diphosphate kinase: ndk.
- Deoxycytidine => Deoxyuridine. Deoxycytidine + H2O <=> Deoxyuridine + Ammonia (R02485, EC 3.5.4.5). Catalysed by cytidine deaminase: cdd (AMED_0859).
- dCTP => dUTP. dCTP + H2O <=> dUTP + Ammonia (R02325, EC 3.5.4.13). Catalysed by dCTP deaminase: dcd (AMED_9180), dcd (AMED_6751).
- Cytidine => Uridine. Cytidine + H2O <=> Uridine + Ammonia (R01878, EC 3.5.4.5). Catalysed by cytidine deaminase: cdd.
- 5-Methylcytosine => Thymine. 5-Methylcytosine + H2O <=> Thymine + Ammonia (R01411, EC 3.5.4.1). Catalysed by cytosine/creatinine deaminase: codA; cytosine/creatinine deaminase: codA.
- 3'-UMP => Uridine. 3'-UMP + H2O <=> Uridine + Orthophosphate (R01877, EC 3.1.3.6). Catalysed by 5'/3'-nucleotidase: surE.
- 3'-CMP => Cytidine. 3'-CMP + H2O <=> Cytidine + Orthophosphate (R02370, EC 3.1.3.6). Catalysed by 5'/3'-nucleotidase: surE.

The pathway described above: Pyrimidine metabolism - Amycolatopsis mediterranei U32
KEGG pathway amd00240
Class: Metabolism > Nucleotide metabolism

Modules complete in this genome
- Pyrimidine ribonucleotide biosynthesis, UMP => UDP/UTP,CDP/CTP (M00052)
- Deoxyribonucleotide biosynthesis, ADP/GDP/CDP/UDP => dATP/dGTP/dCTP/dUTP (M00053)
- Pyrimidine deoxyribonucleotide biosynthesis, UDP => dTTP (M00938)
